Path2Models BMID000000142393: Cyanoamino acid metabolism
Organism: Actinoplanes sp. (strain ATCC 31044 / CBS 674.73 / SE50/110)
10 reactions and 18 genes.
The model assigns no subsystems; reactions are grouped by the KEGG pathway of their KEGG reaction, so a group may be only a fragment of its pathway. Arrows are two-way because the pipeline did not curate directions.

reaction | equation | compartment | EC | gene rule | PMID
5,10-Methylenetetrahydrofolate:glycine hydroxymethyltransferase | (6R)-5,10-methylenetetrahydrofolate + H2O + glycine ⇌ L-serine + (6S)-5,6,7,8-tetrahydrofolate | intracellular | 2.1.2.1 | ACPL_609 or ACPL_7454 or ACPL_1621 or ACPL_4517 | -
(5-Glutamyl)-peptide:amino-acid 5-glutamyltransferase | H2O + gamma-Glutamyl-beta-cyanoalanine ⇌ H(+) + 3-cyano-L-alaninate + L-glutamate | intracellular | 2.3.2.2 | ACPL_6641 or ACPL_733 | -
gamma-Glutamyl-beta-aminopropiononitrile amidohydrolase | H2O + gamma-glutamyl-beta-aminopropiononitrile ⇌ β-aminopropionitrile + L-glutamate | intracellular | 2.3.2.2 | ACPL_6641 or ACPL_733 | -
RXN-5341.c | H2O + linamarin ⇌ beta-D-glucose + 2-hydroxy-2-methylpropanenitrile | intracellular | 3.2.1.21 | ACPL_1410 or ACPL_2428 or ACPL_2480 or ACPL_2940 or ACPL_5669 or ACPL_6428 or ACPL_7941 | -
RXN-9674.c | beta-D-glucose + (2R)-2-hydroxy-2-methylbutanenitrile ⇌ lotaustralin + H2O | intracellular | 3.2.1.21 | ACPL_1410 or ACPL_2428 or ACPL_2480 or ACPL_2940 or ACPL_5669 or ACPL_6428 or ACPL_7941 | -
RXN-9588.c | H2O + dhurrin ⇌ beta-D-glucose + (S)-4-hydroxymandelonitrile | intracellular | 3.2.1.-, 3.2.1.21 | ACPL_1410 or ACPL_2428 or ACPL_2480 or ACPL_2940 or ACPL_5669 or ACPL_6428 or ACPL_7941 | -
amygdalin beta-glucosidase | H2O + (R)-amygdalin ⇌ (R)-prunasin + D-glucopyranose | intracellular | 3.2.1.117, 3.2.1.21 | ACPL_1410 or ACPL_2428 or ACPL_2480 or ACPL_2940 or ACPL_5669 or ACPL_6428 or ACPL_7941 | -
(R)-Prunasin beta-D-glucohydrolase | H2O + (R)-prunasin ⇌ mandelonitrile + D-glucopyranose | intracellular | 3.2.1.118, 3.2.1.21 | ACPL_1410 or ACPL_2428 or ACPL_2480 or ACPL_2940 or ACPL_5669 or ACPL_6428 or ACPL_7941 | -
L-aspartate:ammonia ligase (AMP-forming) | H(+) + diphosphate(3-) + AMP + L-asparagine zwitterion ⇌ NH4(+) + ATP + L-aspartate(1-) | intracellular | 6.3.1.1, 6.3.5.4 | ACPL_1006 or ACPL_3129 or ACPL_5068 or ACPL_6235 or ACPL_6846 | -
L-Asparagine amidohydrolase | NH4(+) + L-aspartate(1-) ⇌ L-asparagine zwitterion + H2O | intracellular | 3.5.1.1, 3.5.1.38, 3.5.5.4 | ACPL_1006 or ACPL_3129 or ACPL_5068 or ACPL_6235 or ACPL_6846 | -